Path2Models BMID000000140704: Limonene and pinene degradation
Organism: Mycobacterium sp. (strain MCS)
15 reactions and 34 genes.
The model assigns no subsystems; reactions are grouped by the KEGG pathway of their KEGG reaction, so a group may be only a fragment of its pathway. Arrows are two-way because the pipeline did not curate directions.

- H2O + Myrtenol + an oxidized electron acceptor <-> AH2 + dioxygen + alpha-pinene in the intracellular. alpha-Pinene dehydrogenase (EC 1.14.-.-), encoded by Mmcs_0433 or Mmcs_0518 or Mmcs_5093.
- H2O + pinocarveol <-> 2 H(+) + dioxygen + alpha-pinene + 2 e(-) in the intracellular. alpha-Pinene monooxygenase (EC 1.14.-.-), encoded by Mmcs_0433 or Mmcs_0518 or Mmcs_5093.
- H2O + (4R)-limonene 1beta,2beta-epoxide + NAD(+) <-> H(+) + NADH(2-) + dioxygen + (4R)-limonene in the intracellular. limonene 1,2-monooxygenase (EC 1.14.13.107), encoded by Mmcs_4772.
- H2O + (4R)-limonene 1beta,2beta-epoxide + NADP(+) <-> H(+) + dioxygen + NADPH + (4R)-limonene in the intracellular. limonene,NADPH:oxygen oxidoreductase (EC 1.14.13.107), encoded by Mmcs_4772.
- H2O + a (4S)-1,2-epoxymenth-8-ene + NAD(+) <-> H(+) + NADH(2-) + dioxygen + (4S)-limonene in the intracellular. (S)-limonene,NADH:oxygen oxidoreductase (EC 1.14.13.107), encoded by Mmcs_4772.
- H2O + NADP(+) + a (4S)-1,2-epoxymenth-8-ene <-> H(+) + dioxygen + NADPH + (4S)-limonene in the intracellular. (S)-limonene,NADPH:oxygen oxidoreductase (EC 1.14.13.107), encoded by Mmcs_4772 or MetaCyc_GHQ8_4824_MONOMER.
- H2O + NADP(+) + (4S)-7-hydroxy-4-isoprenyl-7-methyl-2-oxo-oxepanone <-> H(+) + (1R,4S)-1-hydroxylimonen-2-one + dioxygen + NADPH in the intracellular. (1R,4S)-1-hydroxymenth-8-en-2-one,NADPH:oxygen oxidoreductase (EC 1.14.13.105), no gene assigned.
- H(+) + NADH(2-) + (1R,4S)-1-hydroxylimonen-2-one <-> (1R,2R,4S)-limonene-1,2-diol + NAD(+) in the intracellular. (1R,2R,4S)-menth-8-ene-1,2-diol:NAD+ 2-oxidoreductase (EC 1.1.1.297), no gene assigned.
- H2O + a (4S)-1,2-epoxymenth-8-ene <-> (1R,2R,4S)-limonene-1,2-diol in the intracellular. limonene-1,2-epoxide hydrolase (EC 3.3.2.8), encoded by Mmcs_2128 or MetaCyc_GHQ8_2142_MONOMER or MetaCyc_GHQ8_2771_MONOMER.
- H(+) + NADH(2-) + (S)-carvone <-> (1R,5S)-carveol + NAD(+) in the intracellular. (+)-trans-carveol: NAD+ oxidoreductase (EC 1.1.1.275), encoded by Mmcs_3756.
- H2O + perillyl aldehyde + NAD(+) <-> 2 H(+) + NADH(2-) + perillate in the intracellular. Aldehyde:NAD+ oxidoreductase (EC 1.2.1.3), encoded by Mmcs_0090 or Mmcs_0627 or Mmcs_1270 or Mmcs_4395 or Mmcs_4578.
- H2O + (4R)-limonene 1beta,2beta-epoxide <-> (1S,2S,4R)-limonene-1,2-diol in the intracellular. limonene-1,2-epoxide hydrolase (EC 3.3.2.8), encoded by Mmcs_2128.
- 3-Hydroxy-2,6-dimethyl-5-methylene-heptanoyl-CoA <-> trans-2-Methyl-5-isopropylhexa-2,5-dienoyl-CoA + H2O in the intracellular. trans-2-Methyl-5-isopropylhexa-2,5-dienoyl-CoA hydro-lyase (EC 4.2.1.17), encoded by Mmcs_0615 or Mmcs_0911 or Mmcs_0976 or Mmcs_0978 or Mmcs_1771 or Mmcs_1858 or Mmcs_2088 or Mmcs_2445 or Mmcs_3623 or Mmcs_4070 or Mmcs_4155 or Mmcs_4156 or Mmcs_4309 or Mmcs_4399 or Mmcs_4431 or Mmcs_4492 or Mmcs_4607 or Mmcs_4628 or Mmcs_4683 or Mmcs_4986.
- 3-Hydroxy-2,6-dimethyl-5-methylene-heptanoyl-CoA <-> cis-2-Methyl-5-isopropylhexa-2,5-dienoyl-CoA + H2O in the intracellular. cis-2-Methyl-5-isopropylhexa-2,5-dienoyl-CoA hydro-lyase (EC 4.2.1.17), encoded by Mmcs_0615 or Mmcs_0911 or Mmcs_0976 or Mmcs_0978 or Mmcs_1771 or Mmcs_1858 or Mmcs_2088 or Mmcs_2445 or Mmcs_3623 or Mmcs_4070 or Mmcs_4155 or Mmcs_4156 or Mmcs_4309 or Mmcs_4399 or Mmcs_4431 or Mmcs_4492 or Mmcs_4607 or Mmcs_4628 or Mmcs_4683 or Mmcs_4986.
- H(+) + (3S)-3-isopropenyl-6-oxoheptanoate <-> (4S)-7-hydroxy-4-isoprenyl-7-methyl-2-oxo-oxepanone in the intracellular. R09391 (EC 1.14.13.105), no gene assigned.

Genes: Mmcs_0433, Mmcs_0518, Mmcs_5093, Mmcs_4772, Mmcs_3756, Mmcs_2128, Mmcs_0090, Mmcs_0627, Mmcs_1270, Mmcs_4395, Mmcs_4578, Mmcs_0615, Mmcs_0911, Mmcs_0976, Mmcs_0978, Mmcs_1771, Mmcs_1858, Mmcs_2088, Mmcs_2445, Mmcs_3623, Mmcs_4070, Mmcs_4155, Mmcs_4156, Mmcs_4309, Mmcs_4399, Mmcs_4431, Mmcs_4492, Mmcs_4607, Mmcs_4628, Mmcs_4683, Mmcs_4986, MetaCyc_GHQ8_2142_MONOMER, MetaCyc_GHQ8_2771_MONOMER, MetaCyc_GHQ8_4824_MONOMER